One subsystem of EMBL GEMs Novosphingobium barchaimii NS277, a genome-scale metabolic model of Novosphingobium barchaimii NS277: 7 reactions and 6 genes.
The model file names no subsystems; reactions are grouped by the subsystem or pathway that their identifiers have in BiGG, VMH, KEGG or MetaCyc, so a group may be only a fragment of its pathway.

1. 4 Hydroxyphenylpyruvateoxygen oxidoreductase, EC 1.13.11.27
   3-(4-Hydroxyphenyl)pyruvate + O2 => CO2 + Homogentisate  (cytosol)
   Genes: WP_058735802.1

2. Homogentisateoxygen 1 2 oxidoreductase  decyclizing, EC 1.13.11.5
   O2 + Homogentisate => H+ + 4 Maleylacetoacetate  (cytosol)
   Genes: WP_058735803.1

3. Maleylacetoacetate isomerase, EC 5.2.1.2
   4 Maleylacetoacetate => 4 Fumarylacetoacetate  (cytosol)
   Genes: WP_058735942.1

4. Fumarylacetoacetase, EC 3.7.1.2
   H2O + 4 Fumarylacetoacetate => Acetoacetate + Fumarate + H+  (cytosol)
   Genes: WP_058735804.1

5. 4 carboxy 2 hydroxymuconate 6 semialdehyde dehydrogenase, EC 1.2.1.60
   H2O + NAD+ + 2-Hydroxy-5-carboxymethylmuconate-Semialdehyde => 2 H+ + NADH + 5-Carboxymethyl-2-hydroxymuconate  (cytosol)

6. 2-hydroxyhepta-2,4-diene-1,7-dioate isomerase
   2-Hydroxyhepta-2-4-dienedioate <=> 2-Oxohept-3-ene-1,7-dioate  (cytosol)
   Genes: WP_058737088.1

7. 2-oxo-hept-3-ene-1,7-dioate hydratase, EC 4.2.1.-
   H2O + 2-Oxohept-3-ene-1,7-dioate => 2,4-Dihydroxyhept-2-enedioate  (cytosol)
   Genes: WP_058736824.1

Subsystem: Tyrosine metabolism